output_orthofinder_from_sf301 (PaulineGHG/aucomana): dipicolinate biosynthesis
Organism: an organism or community that the file does not name
3 reactions and 5 genes.

1. aspartate-semialdehyde dehydrogenase
   NADP+ + L-aspartate 4-semialdehyde + phosphate <-> L-aspartyl-4-phosphate + NADPH + H+  (cytosol)
   Genes: EcHS_A3633

2. aspartokinase III
   L-aspartate + ATP -> L-aspartyl-4-phosphate + ADP  (cytosol)
   Genes: (EcHS_A4174) or (EcHS_A0003) or (EcHS_A4263)

3. dihydrodipicolinate synthase
   pyruvate + L-aspartate 4-semialdehyde -> (2S,4S)-4-hydroxy-2,3,4,5-tetrahydrodipicolinate + H2O + H+  (cytosol)
   Genes: EcHS_A2610

Genes: EcHS_A3633, EcHS_A4174, EcHS_A0003, EcHS_A4263, EcHS_A2610